# Biosynthesis of secondary metabolites - Panthera leo (lion) (part 2 of 3)
KEGG pathway plez01110
Organism: Panthera leo (lion) (Eukaryotes > Animals > Mammals > Carnivora)
Derived from the reference map by orthology, which does not show that the pathway is active here.

Further reactions:
Oxaloacetate <=> Phosphoenolpyruvate. GTP + Oxaloacetate <=> GDP + Phosphoenolpyruvate + CO2 (R00431, EC 4.1.1.32). Catalysed by phosphoenolpyruvate carboxykinase (GTP): PCK1 (122214861), PCK2 (122222371).
Oxaloacetate <=> Phosphoenolpyruvate. ITP + Oxaloacetate <=> IDP + Phosphoenolpyruvate + CO2 (R00726, EC 4.1.1.32). Catalysed by phosphoenolpyruvate carboxykinase (GTP): PCK1, PCK2.
Sinapyl alcohol <=> Syringyl lignin (R03919, EC 1.11.1.7). Catalysed by peroxiredoxin 6: PRDX6 (122211498).
3,4-Dihydroxy-L-phenylalanine <=> Dopamine. 3,4-Dihydroxy-L-phenylalanine <=> Dopamine + CO2 (R02080, EC 4.1.1.28). Catalysed by aromatic-L-amino-acid/L-tryptophan decarboxylase: DDC.
Dopamine <=> 3,4-Dihydroxyphenylacetaldehyde. Dopamine + H2O + Oxygen <=> 3,4-Dihydroxyphenylacetaldehyde + Ammonia + Hydrogen peroxide (R04300, EC 1.4.3.21). Catalysed by primary-amine oxidase: AOC2 (122206419), AOC3 (122206861).
L-Tyrosine <=> 3-(4-Hydroxyphenyl)pyruvate. L-Tyrosine + H2O + Oxygen <=> 3-(4-Hydroxyphenyl)pyruvate + Ammonia + Hydrogen peroxide (R00729, EC 1.4.3.2). Catalysed by L-amino-acid oxidase: IL4I1 (122207689), 122225863.
L-Tyrosine <=> 3,4-Dihydroxy-L-phenylalanine. L-Tyrosine + Oxygen <=> 3,4-Dihydroxy-L-phenylalanine + H2O (R00731, EC 1.14.18.1). Catalysed by tyrosinase: TYR (122200032).
L-Tyrosine <=> 3-(4-Hydroxyphenyl)pyruvate. L-Tyrosine + 2-Oxoglutarate <=> 3-(4-Hydroxyphenyl)pyruvate + L-Glutamate (R00734, EC 2.6.1.1, 2.6.1.5). Catalysed by tyrosine aminotransferase: TAT; aspartate aminotransferase, cytoplasmic: GOT1, GOT1L1; aspartate aminotransferase, mitochondrial: GOT2.
L-Tyrosine <=> Tyramine. L-Tyrosine <=> Tyramine + CO2 (R00736, EC 4.1.1.28). Catalysed by aromatic-L-amino-acid/L-tryptophan decarboxylase: DDC.
Tyramine <=> Dopamine. Tyramine + Oxygen + NADH + H+ <=> Dopamine + NAD+ + H2O (R02383, EC 1.14.18.1). Catalysed by tyrosinase: TYR.
L-Tyrosine <=> 3,4-Dihydroxy-L-phenylalanine. L-Tyrosine + Tetrahydrobiopterin + Oxygen <=> 3,4-Dihydroxy-L-phenylalanine + 4a-Hydroxytetrahydrobiopterin (R07212, EC 1.14.16.2). Catalysed by tyrosine 3-monooxygenase: TH (122200710).
Coniferyl alcohol <=> Guaiacyl lignin (R02596, EC 1.11.1.7). Catalysed by peroxiredoxin 6: PRDX6.
4-Coumaryl alcohol <=> p-Hydroxyphenyl lignin (R04007, EC 1.11.1.7). Catalysed by peroxiredoxin 6: PRDX6.
Dimethylallyl diphosphate <=> tRNA containing 6-isopentenyladenosine. Dimethylallyl diphosphate + tRNA adenine <=> Diphosphate + tRNA containing 6-isopentenyladenosine (R01122, EC 2.5.1.75). Catalysed by tRNA dimethylallyltransferase: TRIT1 (122227055).
Menaquinone <=> Menaquinol. Menaquinone + H+ + NADH <=> Menaquinol + NAD+ (R02964, EC 1.6.5.2). Catalysed by NAD(P)H dehydrogenase (quinone): NQO1 (122208526).
Menaquinol <=> 2,3-Epoxymenaquinone. 2,3-Epoxymenaquinone + Gla protein + H2O <=> Menaquinol + Gla protein precursor + CO2 + Oxygen (R09991, EC 4.1.1.90). Catalysed by vitamin K-dependent gamma-carboxylase: GGCX (122216270).
Menaquinone <=> 2,3-Epoxymenaquinone. 2,3-Epoxymenaquinone + Dithiothreitol <=> Menaquinone + Oxidized dithiothreitol + H2O (R09992, EC 1.17.4.4). Catalysed by vitamin-K-epoxide reductase (warfarin-sensitive): VKORC1L1 (122209428), VKORC1 (122209710).
Phylloquinol <=> Phylloquinone. Phylloquinone + NADH + H+ <=> Phylloquinol + NAD+ (R03816, EC 1.6.5.2). Catalysed by NAD(P)H dehydrogenase (quinone): NQO1.
Phylloquinone <=> Vitamin K1 epoxide. Phylloquinone + Oxidized dithiothreitol + H2O <=> Vitamin K1 epoxide + Dithiothreitol (R03511, EC 1.17.4.4). Catalysed by vitamin-K-epoxide reductase (warfarin-sensitive): VKORC1L1, VKORC1.
Phylloquinol <=> Vitamin K1 epoxide. Gla protein + Vitamin K1 epoxide + H2O <=> Gla protein precursor + Phylloquinol + CO2 + Oxygen (R05144, EC 4.1.1.90). Catalysed by vitamin K-dependent gamma-carboxylase: GGCX.
L-Histidine <=> Histamine. L-Histidine <=> Histamine + CO2 (R01167, EC 4.1.1.22). Catalysed by histidine decarboxylase: HDC (122222052).
2-Oxoglutarate <=> Succinyl-CoA. 2-Oxoglutarate + CoA + NAD+ <=> Succinyl-CoA + CO2 + NADH + H+ (R08549, EC 1.2.1.105). Catalysed by 2-oxoglutarate dehydrogenase E1 component: OGDHL (122202540), OGDH (122205138); dihydrolipoyl dehydrogenase: DLD; 2-oxoglutarate dehydrogenase E2 component (dihydrolipoamide succinyltransferase): DLST (122222940).
L-Glutamate <=> L-Glutamyl 5-phosphate. ATP + L-Glutamate <=> ADP + L-Glutamyl 5-phosphate (R00239, EC 2.7.2.11). Catalysed by delta-1-pyrroline-5-carboxylate synthetase: ALDH18A1 (122202217).
L-Glutamate <=> N-Acetyl-L-glutamate. Acetyl-CoA + L-Glutamate <=> CoA + N-Acetyl-L-glutamate (R00259, EC 2.3.1.1). Catalysed by N-acetylglutamate synthase: NAGS (122206878).
Uroporphyrinogen I <=> Coproporphyrinogen I. Uroporphyrinogen I <=> Coproporphyrinogen I + 4 CO2 (R04972, EC 4.1.1.37). Catalysed by uroporphyrinogen decarboxylase: UROD.
Coproporphyrinogen III <=> Coproporphyrin III. Coproporphyrinogen III + 3 Oxygen <=> Coproporphyrin III + 3 Hydrogen peroxide (R04178, EC 1.3.3.15). Catalysed by protoporphyrinogen/coproporphyrinogen III oxidase: PPOX.
Heme <=> Biliverdin. Heme + 3 [Reduced NADPH---hemoprotein reductase] + 3 Oxygen <=> Biliverdin + CO + Fe2+ + 3 [Oxidized NADPH---hemoprotein reductase] + 3 H2O (R00311, EC 1.14.14.18). Catalysed by heme oxygenase 1: HMOX1 (122225065).
Heme <=> Heme O. Heme + H2O + trans,trans-Farnesyl diphosphate <=> Heme O + Diphosphate (R07411, EC 2.5.1.141). Catalysed by heme o synthase: 122207286.
Heme O <=> Heme A. Heme O + H2O + 2 Acceptor <=> Heme A + 2 Reduced acceptor (R07412, EC 1.17.99.9). Catalysed by heme a synthase: COX15 (122202771).
3-Phospho-D-glycerate <=> 3-Phospho-D-glyceroyl phosphate. ATP + 3-Phospho-D-glycerate <=> ADP + 3-Phospho-D-glyceroyl phosphate (R01512, EC 2.7.2.3). Catalysed by phosphoglycerate kinase: PGK2 (122220007), 122222776.
3-Phospho-D-glycerate <=> 3-Phosphonooxypyruvate. 3-Phospho-D-glycerate + NAD+ <=> 3-Phosphonooxypyruvate + NADH + H+ (R01513, EC 1.1.1.95). Catalysed by D-3-phosphoglycerate dehydrogenase / 2-oxoglutarate reductase: PHGDH (122228561).
L-Serine <=> Pyruvate. L-Serine <=> Pyruvate + Ammonia (R00220, EC 4.3.1.17, 4.3.1.19). Catalysed by L-serine/L-threonine ammonia-lyase: SDSL (122203904), SDS (122204055).
L-Serine <=> O-Phospho-L-serine. O-Phospho-L-serine + H2O <=> L-Serine + Orthophosphate (R00582, EC 3.1.3.3). Catalysed by phosphoserine phosphatase: PSPH (122209541).
O-Phospho-L-serine <=> 3-Phosphonooxypyruvate. O-Phospho-L-serine + 2-Oxoglutarate <=> 3-Phosphonooxypyruvate + L-Glutamate (R04173, EC 2.6.1.52). Catalysed by phosphoserine aminotransferase: 122205170.
L-Serine <=> L-Cysteine. L-Serine + Hydrogen sulfide <=> L-Cysteine + H2O (R00891, EC 4.2.1.22). Catalysed by cystathionine beta-synthase: CBS (122230218).
L-Serine <=> L-Cystathionine. L-Serine + L-Homocysteine <=> L-Cystathionine + H2O (R01290, EC 4.2.1.22). Catalysed by cystathionine beta-synthase: CBS.
L-Cystathionine <=> L-Cysteine. L-Cystathionine + H2O <=> L-Cysteine + Ammonia + 2-Oxobutanoate (R01001, EC 4.4.1.1). Catalysed by cystathionine gamma-lyase: CTH (122228162).
L-Cystathionine <=> L-Homocysteine. L-Cystathionine + H2O <=> L-Homocysteine + Ammonia + Pyruvate (R01286, EC 4.4.1.13). Catalysed by kynurenine---oxoglutarate transaminase / cysteine-S-conjugate beta-lyase / glutamine---phenylpyruvate transaminase: KYAT1 (122204662), KYAT3 (122227895).
L-Homocysteine <=> L-Methionine. 5-Methyltetrahydrofolate + L-Homocysteine <=> Tetrahydrofolate + L-Methionine (R00946, EC 2.1.1.13). Catalysed by 5-methyltetrahydrofolate--homocysteine methyltransferase: MTR (122202737).
2-Oxo-5-methylthiopentanoic acid <=> Homomethionine. 2-Oxo-5-methylthiopentanoic acid + L-Amino acid <=> Homomethionine + 2-Oxo acid (R08622, EC 2.6.1.-). Catalysed by branched-chain amino acid aminotransferase: BCAT2, BCAT1.
L-Homocysteine <=> L-Methionine. Betaine + L-Homocysteine <=> N,N-Dimethylglycine + L-Methionine (R02821, EC 2.1.1.5). Catalysed by betaine-homocysteine S-methyltransferase: BHMT (122222034).
L-Homocysteine <=> L-Methionine. S-Methyl-L-methionine + L-Homocysteine <=> 2 L-Methionine (R11063, EC 2.1.1.10). Catalysed by homocysteine S-methyltransferase: 122200868.
D-Glycerate <=> 2-Phospho-D-glycerate. D-Glycerate + ATP <=> 2-Phospho-D-glycerate + ADP (R08572, EC 2.7.1.165). Catalysed by glycerate 2-kinase: GLYCTK (122214429).
2-Phospho-D-glycerate <=> Phosphoenolpyruvate. 2-Phospho-D-glycerate <=> Phosphoenolpyruvate + H2O (R00658, EC 4.2.1.11). Catalysed by enolase 1/2/3: ENO3 (122206090), ENO2 (122224183), ENO1 (122226567); enolase 4: ENO4 (122201705).
2-Phospho-D-glycerate <=> 3-Phospho-D-glycerate (R01518, EC 5.4.2.11). Catalysed by 2,3-bisphosphoglycerate-dependent phosphoglycerate mutase: PGAM1 (122202346), PGAM2 (122205015); bisphosphoglycerate/phosphoglycerate mutase: BPGM (122211803).
Ammonia <=> L-Glutamine. L-Glutamine + H2O <=> L-Glutamate + Ammonia (R00256, EC 3.5.1.2, 6.3.5.5). Catalysed by glutaminase: GLS2 (122224705), GLS (122226403); carbamoyl-phosphate synthase / aspartate carbamoyltransferase / dihydroorotase: CAD.
L-Proline <=> (S)-1-Pyrroline-5-carboxylate. L-Proline + NAD+ <=> (S)-1-Pyrroline-5-carboxylate + NADH + H+ (R01248, EC 1.5.1.2). Catalysed by pyrroline-5-carboxylate reductase: PYCR1 (122207015), PYCR3 (122211132), PYCR2 (122212195).
L-Proline <=> (S)-1-Pyrroline-5-carboxylate. L-Proline + NADP+ <=> (S)-1-Pyrroline-5-carboxylate + NADPH + H+ (R01251, EC 1.5.1.2). Catalysed by pyrroline-5-carboxylate reductase: PYCR1, PYCR3, PYCR2.
L-Proline <=> (S)-1-Pyrroline-5-carboxylate. L-Proline + Quinone <=> (S)-1-Pyrroline-5-carboxylate + Hydroquinone (R01253, EC 1.5.5.2). Catalysed by proline dehydrogenase: 122203418.
ATP + Glycerol <=> ADP + sn-Glycerol 3-phosphate (R00847, EC 2.7.1.30). Catalysed by glycerol kinase: GK2 (122217097), 122220189.
ATP + Glycerone <=> ADP + Glycerone phosphate (R01011, EC 2.7.1.29). Catalysed by triose/dihydroxyacetone kinase / FAD-AMP lyase (cyclizing): TKFC (122200477).
ADP <=> ATP. ATP + H2O <=> ADP + Orthophosphate (R00086, EC 3.6.1.15, 3.6.1.5, 3.6.1.-). Catalysed by adenosinetriphosphatase: ENTPD2 (122205023); apyrase: ENTPD1 (122201741), ENTPD8 (122205238), ENTPD3 (122230217); nucleoside-triphosphatase: NTPCR (122202281).
ATP + 1-Acylglycerol <=> ADP + 1-Acyl-sn-glycerol 3-phosphate (R02757, EC 2.7.1.94). Catalysed by acylglycerol kinase: AGK (122212763).
Links 1-Acylglycerol and Glycerol. 1-Acylglycerol + H2O <=> Glycerol + Fatty acid (R01351, EC 3.1.1.23). Catalysed by acylglycerol lipase: MGLL (122204787); abhydrolase domain-containing protein 16A: ABHD16A (122219690).
Links Glycerol and D-Glyceraldehyde. Glycerol + NAD+ <=> D-Glyceraldehyde + NADH + H+ (R01036, EC 1.1.1.21). Catalysed by aldehyde reductase: 122211788.
Links D-Glyceraldehyde and D-Glycerate. D-Glyceraldehyde + NAD+ + H2O <=> D-Glycerate + NADH + H+ (R01752, EC 1.2.1.3). Catalysed by aldehyde dehydrogenase (NAD+): ALDH2, ALDH1B1, ALDH3A2, ALDH16A1; aldehyde dehydrogenase family 9 member A1: ALDH9A1; aldehyde dehydrogenase family 7 member A1: ALDH7A1.
Links Glycerol and Triacylglycerol. Glycerol + Fatty acid <=> Triacylglycerol (R01350, EC 3.1.1.34). Catalysed by lipoprotein lipase: LPL (122217550).
Links Triacylglycerol and 1,2-Diacyl-sn-glycerol. Triacylglycerol + H2O <=> 1,2-Diacyl-sn-glycerol + Fatty acid (R02250, EC 3.1.1.3). Catalysed by bile salt-stimulated lipase: CEL (122204927); patatin-like phospholipase domain-containing protein 3: PNPLA3 (122225238); pancreatic triacylglycerol lipase: PNLIP (122202173); pancreatic lipase-related protein 1: PNLIPRP1 (122202176); pancreatic lipase-related protein 2: 122202101; pancreatic lipase-related protein 3: PNLIPRP3 (122202263); gastric triacylglycerol lipase: LIPF (122202244); patatin-like phospholipase domain-containing protein 2: PNPLA2 (122200253); hepatic triacylglycerol lipase: LIPC (122221981); endothelial lipase: LIPG (122203927).
1,2-Diacyl-sn-glycerol <=> Phosphatidate. Phosphatidate + H2O <=> 1,2-Diacyl-sn-glycerol + Orthophosphate (R02239, EC 3.1.3.4). Catalysed by phospholipid phosphatase: PLPP2 (122213643), PLPP1 (122219965), PLPP3 (122227327); phosphatidate phosphatase LPIN: LPIN2 (122204113), LPIN3 (122215532), LPIN1 (122216612); diacylglycerol diphosphate phosphatase / phosphatidate phosphatase: PLPP4 (122202573), PLPP5 (122217618).
Phosphatidylserine <=> Phosphatidylethanolamine. Phosphatidylserine <=> Phosphatidylethanolamine + CO2 (R02055, EC 4.1.1.65). Catalysed by phosphatidylserine decarboxylase: PISD (122202999).
Phosphatidylethanolamine <=> Phosphatidate. Phosphatidylethanolamine + H2O <=> Ethanolamine + Phosphatidate (R02051, EC 3.1.4.4). Catalysed by phospholipase D1/2: PLD2 (122206754), PLD1 (122229762); phospholipase D3/4: PLD3 (122209104), PLD4 (122223194).
Phosphatidate <=> CDP-diacylglycerol. CTP + Phosphatidate <=> Diphosphate + CDP-diacylglycerol (R01799, EC 2.7.7.41). Catalysed by phosphatidate cytidylyltransferase: CDS2 (122215785), CDS1 (122218078).
Phosphatidylcholine <=> Phosphatidate. Phosphatidylcholine + H2O <=> Phosphatidate + Choline (R01310, EC 3.1.4.4). Catalysed by phospholipase D1/2: PLD2, PLD1; phospholipase D3/4: PLD3, PLD4.
Phosphatidate <=> 1-Acyl-sn-glycerol 3-phosphate. Phosphatidate + CoA <=> 1-Acyl-sn-glycerol 3-phosphate + Acyl-CoA (R02241, EC 2.3.1.51). Catalysed by lysophosphatidate acyltransferase: AGPAT2 (122204811), AGPAT1 (122219739); lysocardiolipin and lysophospholipid acyltransferase: LCLAT1 (122216458); lysophospholipid acyltransferase 1/2: MBOAT2 (122216641), MBOAT1 (122219521); lysophosphatidic acid acyltransferase / lysophosphatidylinositol acyltransferase: AGPAT3 (122198572), AGPAT4 (122220572); lysophosphatidiate acyltransferase: AGPAT5 (122217327).
1,2-Diacyl-sn-glycerol <=> Phosphatidate. ATP + 1,2-Diacyl-sn-glycerol <=> ADP + Phosphatidate (R02240, EC 2.7.1.107). Catalysed by diacylglycerol kinase (ATP): DGKZ (122199273), DGKE (122206477), DGKB (122208303), DGKH (122212950), DGKI (122213562), DGKQ (122218706), DGKA (122224668), DGKD (122226795), DGKG (122230010).
Links Triacylglycerol and 1,2-Diacyl-sn-glycerol. Triacylglycerol + CoA <=> 1,2-Diacyl-sn-glycerol + Acyl-CoA (R02251, EC 2.3.1.20). Catalysed by diacylglycerol O-acyltransferase 1: DGAT1 (122210964); diacylglycerol O-acyltransferase 2: DGAT2 (122199213); 2-acylglycerol O-acyltransferase 3: MOGAT3 (122209925).
Phosphatidylcholine <=> (9Z,12Z,15Z)-Octadecatrienoic acid. Phosphatidylcholine + H2O <=> 1-Acyl-sn-glycero-3-phosphocholine + (9Z,12Z,15Z)-Octadecatrienoic acid (R07859, EC 3.1.1.4). Catalysed by secretory phospholipase A2: PLA2G12B (122202156), PLA2G1B (122203439), PLA2G3 (122203940), 122209554, PLA2G2C (122227286), PLA2G2D (122227475), PLA2G2F (122227590), 122228107, PLA2G5 (122228296); phospholipase B1, membrane-associated: PLB1 (122216475); cytosolic phospholipase A2: PLA2G4A (122212362), PLA2G4F (122222140), PLA2G4E (122222141), PLA2G4D (122222555); calcium-independent phospholipase A2: PLA2G6 (122225123); HRAS-like suppressor 3: 122200143.
Phosphatidylcholine <=> (9Z,12Z,15Z)-Octadecatrienoic acid. Phosphatidylcholine + H2O <=> 2-Acyl-sn-glycero-3-phosphocholine + (9Z,12Z,15Z)-Octadecatrienoic acid (R07860, EC 3.1.1.32). Catalysed by HRAS-like suppressor 3: 122200143.
Phosphatidylethanolamine <=> 1,2-Diacyl-sn-glycerol. Phosphatidylethanolamine + H2O <=> 1,2-Diacyl-sn-glycerol + Ethanolamine phosphate (R02052, EC 3.1.4.62). Catalysed by sphingomyelin synthase / ceramide phosphoethanolamine synthase / phosphatidylethanolamine phospholipase C: SGMS1 (122202729), SGMS2 (122217971); ceramide phosphoethanolamine synthase / phosphatidylethanolamine phospholipase C: SAMD8 (122202567).
Phosphatidylethanolamine <=> Phosphatidyl-N-methylethanolamine. S-Adenosyl-L-methionine + Phosphatidylethanolamine <=> S-Adenosyl-L-homocysteine + Phosphatidyl-N-methylethanolamine (R02056, EC 2.1.1.17). Catalysed by phosphatidylethanolamine/phosphatidyl-N-methylethanolamine N-methyltransferase: PEMT (122206049).
Phosphatidyl-N-methylethanolamine <=> Phosphatidyl-N-dimethylethanolamine. S-Adenosyl-L-methionine + Phosphatidyl-N-methylethanolamine <=> S-Adenosyl-L-homocysteine + Phosphatidyl-N-dimethylethanolamine (R03424, EC 2.1.1.71). Catalysed by phosphatidylethanolamine/phosphatidyl-N-methylethanolamine N-methyltransferase: PEMT.
Phosphatidyl-N-dimethylethanolamine <=> Phosphatidylcholine. S-Adenosyl-L-methionine + Phosphatidyl-N-dimethylethanolamine <=> S-Adenosyl-L-homocysteine + Phosphatidylcholine (R01320, EC 2.1.1.71). Catalysed by phosphatidylethanolamine/phosphatidyl-N-methylethanolamine N-methyltransferase: PEMT.
Phosphatidylethanolamine <=> 1,2-Diacyl-sn-glycerol. CDP-ethanolamine + 1,2-Diacyl-sn-glycerol <=> CMP + Phosphatidylethanolamine (R02057, EC 2.7.8.1). Catalysed by ethanolaminephosphotransferase: SELENOI (122216534); choline/ethanolamine phosphotransferase: CEPT1 (122228371).
Phosphatidylserine <=> Phosphatidylethanolamine. Phosphatidylethanolamine + L-Serine <=> Phosphatidylserine + Ethanolamine (R07376, EC 2.7.8.29). Catalysed by phosphatidylserine synthase 2: PTDSS2 (122199387).
ADP <=> ATP. ATP + NDP <=> ADP + Nucleoside triphosphate (R00331, EC 2.7.4.6). Catalysed by nucleoside-diphosphate kinase: NME2 (122206649), 122206650, NME3 (122209349), NME4 (122209594), NME7 (122212220), NME6 (122214291); adenylate/nucleoside-diphosphate kinase: AK9 (122220256).
L-Ornithine <=> L-Glutamate 5-semialdehyde. L-Ornithine + 2-Oxoglutarate <=> L-Glutamate 5-semialdehyde + L-Glutamate (R00667, EC 2.6.1.13). Catalysed by ornithine--oxo-acid transaminase: OAT (122202090).
L-Glutamate 5-semialdehyde <=> L-Glutamyl 5-phosphate. L-Glutamate 5-semialdehyde + Orthophosphate + NADP+ <=> L-Glutamyl 5-phosphate + NADPH + H+ (R03313, EC 1.2.1.41). Catalysed by delta-1-pyrroline-5-carboxylate synthetase: ALDH18A1.
L-Ornithine <=> Putrescine. L-Ornithine <=> Putrescine + CO2 (R00670, EC 4.1.1.17). Catalysed by ornithine decarboxylase: ODC1 (122216627), 122225844.
N-Methylputrescine <=> 1-Methylpyrrolinium. N-Methylputrescine + Oxygen + H+ <=> 1-Methylpyrrolinium + Hydrogen peroxide + Ammonia (R04027, EC 1.4.3.21). Catalysed by primary-amine oxidase: AOC2, AOC3.
S-Adenosylmethioninamine + Putrescine <=> Spermidine. S-Adenosylmethioninamine + Putrescine <=> 5'-Methylthioadenosine + Spermidine (R01920, EC 2.5.1.16). Catalysed by spermidine synthase: SRM (122227057).
sn-Glycerol 3-phosphate <=> Glycerone phosphate. sn-Glycerol 3-phosphate + NAD+ <=> Glycerone phosphate + NADH + H+ (R00842, EC 1.1.1.8). Catalysed by glycerol-3-phosphate dehydrogenase (NAD+): GPD1 (122224536), GPD1L (122229698).
sn-Glycerol 3-phosphate <=> Glycerone phosphate. sn-Glycerol 3-phosphate + FAD <=> Glycerone phosphate + FADH2 (R00848, EC 1.1.5.3). Catalysed by glycerol-3-phosphate dehydrogenase: GPD2 (122226141).
sn-Glycerol 3-phosphate <=> 1-Acyl-sn-glycerol 3-phosphate. sn-Glycerol 3-phosphate + Acyl-CoA <=> 1-Acyl-sn-glycerol 3-phosphate + CoA (R00851, EC 2.3.1.15). Catalysed by glycerol-3-phosphate O-acyltransferase 1/2: GPAM (122202061), GPAT2 (122216365).
D-Ribulose 5-phosphate <=> D-Xylulose 5-phosphate (R01529, EC 5.1.3.1). Catalysed by ribulose-phosphate 3-epimerase: RPE (122226573).
4-Hydroxy-3-polyprenylbenzoate <=> 3,4-Dihydroxy-5-polyprenylbenzoate. 4-Hydroxy-3-polyprenylbenzoate + 2 Reduced [2Fe-2S] ferredoxin + Oxygen + 2 H+ <=> 3,4-Dihydroxy-5-polyprenylbenzoate + 2 Oxidized [2Fe-2S] ferredoxin + H2O (R08770, EC 1.14.15.45). Catalysed by 4-hydroxy-3-polyprenylbenzoate 5-hydroxylase / 2-methoxy-6-polyprenylphenol 4-hydroxylase: COQ6 (122222924).
3,4-Dihydroxy-5-polyprenylbenzoate <=> 3-Methoxy-4-hydroxy-5-polyprenylbenzoate. 3,4-Dihydroxy-5-polyprenylbenzoate + S-Adenosyl-L-methionine <=> 3-Methoxy-4-hydroxy-5-polyprenylbenzoate + S-Adenosyl-L-homocysteine (R08771, EC 2.1.1.114). Catalysed by polyprenyldihydroxybenzoate methyltransferase / 3-demethylubiquinol 3-O-methyltransferase: COQ3 (122220208).
3-Methoxy-4-hydroxy-5-polyprenylbenzoate <=> 2-Polyprenyl-6-methoxyphenol. 3-Methoxy-4-hydroxy-5-polyprenylbenzoate <=> 2-Polyprenyl-6-methoxyphenol + CO2 (R08772, EC 4.1.1.130). Catalysed by 4-hydroxy-3-methoxy-5-polyprenylbenzoate decarboxylase: COQ4 (122205073).
2-Polyprenyl-6-methoxyphenol <=> 2-Polyprenyl-6-methoxy-1,4-benzoquinone. 2-Polyprenyl-6-methoxyphenol + Oxygen <=> 2-Polyprenyl-6-methoxy-1,4-benzoquinone + H2O (R08773, EC 1.14.13.-). Catalysed by 4-hydroxy-3-polyprenylbenzoate 5-hydroxylase / 2-methoxy-6-polyprenylphenol 4-hydroxylase: COQ6.
2-Polyprenyl-6-methoxy-1,4-benzoquinone <=> 2-Polyprenyl-3-methyl-6-methoxy-1,4-benzoquinone. 2-Polyprenyl-6-methoxy-1,4-benzoquinone + S-Adenosyl-L-methionine <=> 2-Polyprenyl-3-methyl-6-methoxy-1,4-benzoquinone + S-Adenosyl-L-homocysteine (R08774). Catalysed by 2-methoxy-6-polyprenyl-1,4-benzoquinol methylase: COQ5.
2-Polyprenyl-3-methyl-5-hydroxy-6-methoxy-1,4-benzoquinone <=> Ubiquinone. 2-Polyprenyl-3-methyl-5-hydroxy-6-methoxy-1,4-benzoquinone + S-Adenosyl-L-methionine <=> Ubiquinone + S-Adenosyl-L-homocysteine (R08781, EC 2.1.1.64). Catalysed by polyprenyldihydroxybenzoate methyltransferase / 3-demethylubiquinol 3-O-methyltransferase: COQ3.
2-Polyprenyl-3-methyl-6-methoxy-1,4-benzoquinone <=> 2-Polyprenyl-3-methyl-5-hydroxy-6-methoxy-1,4-benzoquinone. 2-Polyprenyl-3-methyl-6-methoxy-1,4-benzoquinone + NADH + Oxygen <=> 2-Polyprenyl-3-methyl-5-hydroxy-6-methoxy-1,4-benzoquinone + NAD+ + H2O (R13408, EC 1.14.13.253). Catalysed by 3-demethoxyubiquinone 3-hydroxylase (NADH): COQ7 (122210059).
D-Fructose 6-phosphate <=> D-Fructose 1,6-bisphosphate. ATP + D-Fructose 6-phosphate <=> ADP + D-Fructose 1,6-bisphosphate (R00756, EC 2.7.1.11). Catalysed by 6-phosphofructokinase 1: PFKL (122198570), PFKP (122223808), PFKM (122224477).
D-Fructose 1,6-bisphosphate <=> Glycerone phosphate + D-Glyceraldehyde 3-phosphate (R01068, EC 4.1.2.13). Catalysed by fructose-bisphosphate aldolase, class I: ALDOB (122204718), ALDOC (122206163), ALDOA (122209489).
D-Glyceraldehyde 3-phosphate <=> Glycerone phosphate (R01015, EC 5.3.1.1). Catalysed by triosephosphate isomerase (TIM): TPI1 (122224178).
D-Glyceraldehyde 3-phosphate <=> 3-Phospho-D-glyceroyl phosphate. D-Glyceraldehyde 3-phosphate + Orthophosphate + NAD+ <=> 3-Phospho-D-glyceroyl phosphate + NADH + H+ (R01061, EC 1.2.1.12). Catalysed by glyceraldehyde-3-phosphate dehydrogenase (phosphorylating), spermatogenic: GAPDHS (122208227).
D-Glyceraldehyde 3-phosphate + D-Fructose 6-phosphate <=> D-Erythrose 4-phosphate + D-Xylulose 5-phosphate. D-Fructose 6-phosphate + D-Glyceraldehyde 3-phosphate <=> D-Erythrose 4-phosphate + D-Xylulose 5-phosphate (R01067, EC 2.2.1.1). Catalysed by transketolase: TKT (122214454), TKTL2 (122217734).
D-Glyceraldehyde 3-phosphate + Sedoheptulose 7-phosphate <=> D-Xylulose 5-phosphate + D-Ribose 5-phosphate. Sedoheptulose 7-phosphate + D-Glyceraldehyde 3-phosphate <=> D-Ribose 5-phosphate + D-Xylulose 5-phosphate (R01641, EC 2.2.1.1). Catalysed by transketolase: TKT, TKTL2.
D-Ribose 5-phosphate <=> 5-Phospho-alpha-D-ribose 1-diphosphate. ATP + D-Ribose 5-phosphate <=> AMP + 5-Phospho-alpha-D-ribose 1-diphosphate (R01049, EC 2.7.6.1). Catalysed by ribose-phosphate pyrophosphokinase: PRPS1L1 (122213493).
D-Ribose 5-phosphate <=> D-Ribulose 5-phosphate (R01056, EC 5.3.1.6). Catalysed by ribose 5-phosphate isomerase A: RPIA (122216308).
D-Glyceraldehyde 3-phosphate + Sedoheptulose 7-phosphate <=> D-Erythrose 4-phosphate + D-Fructose 6-phosphate. Sedoheptulose 7-phosphate + D-Glyceraldehyde 3-phosphate <=> D-Erythrose 4-phosphate + D-Fructose 6-phosphate (R08575, EC 2.2.1.2). Catalysed by transaldolase: TALDO1 (122199649).
D-Fructose 6-phosphate <=> D-Fructose 1,6-bisphosphate. D-Fructose 1,6-bisphosphate + H2O <=> D-Fructose 6-phosphate + Orthophosphate (R00762, EC 3.1.3.11). Catalysed by fructose-1,6-bisphosphatase I: FBP2 (122204921), FBP1 (122205257).
L-2-Aminoadipate <=> 2-Oxoadipate. L-2-Aminoadipate + 2-Oxoglutarate <=> 2-Oxoadipate + L-Glutamate (R01939, EC 2.6.1.39). Catalysed by kynurenine/2-aminoadipate aminotransferase: AADAT (122217708).
2-Oxoadipate <=> Glutaryl-CoA. 2-Oxoadipate + CoA + NAD+ <=> Glutaryl-CoA + CO2 + NADH + H+ (R01933, EC 1.2.1.-). Catalysed by dihydrolipoyl dehydrogenase: DLD; 2-oxoglutarate dehydrogenase E2 component (dihydrolipoamide succinyltransferase): DLST; 2-oxoadipate dehydrogenase E1 component: DHTKD1 (122223860).
Glutaryl-CoA <=> Crotonoyl-CoA. Glutaryl-CoA + Electron-transferring flavoprotein <=> Crotonoyl-CoA + Reduced electron-transferring flavoprotein + CO2 (R02488, EC 1.3.8.6). Catalysed by glutaryl-CoA dehydrogenase: GCDH (122214019).
L-2-Aminoadipate 6-semialdehyde <=> N6-(L-1,3-Dicarboxypropyl)-L-lysine. N6-(L-1,3-Dicarboxypropyl)-L-lysine + NAD+ + H2O <=> L-Glutamate + L-2-Aminoadipate 6-semialdehyde + NADH + H+ (R02313, EC 1.5.1.9). Catalysed by alpha-aminoadipic semialdehyde synthase: AASS (122210484).
